P_copri_DSM18205 (cumbof/muODE): L-proline biosynthesis I
Organism: an organism or community that the file does not name
3 reactions and 2 genes.

- ATP + L-Glutamate <-> ADP + L-Glutamyl 5-phosphate in the cytosol. ATP:L-glutamate 5-phosphotransferase (EC 2.7.2.11), encoded by NZ_GG662014_1_503.
- H+ + NADPH + L-Glutamyl 5-phosphate -> Phosphate + NADP + L-Glutamate5-semialdehyde in the cytosol. L-glutamate-5-semialdehyde:NADP+ 5-oxidoreductase (phosphorylating) (EC 1.2.1.41), encoded by NZ_GG662014_1_504.
- NADPH + L-Glutamyl 1-phosphate -> Phosphate + NADP + L-Glutamate1-semialdehyde in the cytosol. (S)-4-Amino-5-oxopentanoate:NADP+ 5-oxidoreductase (EC 1.2.1.41), encoded by NZ_GG662014_1_504.

Genes: NZ_GG662014_1_503, NZ_GG662014_1_504